G_Transport, chloroplast in an organism or community that the file does not name
Subsystem of nies144 (asaldivar93/haematococcus_lacustris), a genome-scale metabolic model of an organism or community that the file does not name. It holds 105 reactions and 42 genes.

1. 1-Aminocyclopropane-1-carboxylate transport, chloroplast (1ACPCth)
   1-Aminocyclopropane-1-carboxylate [cytoplasm] ⇌ 1-Aminocyclopropane-1-carboxylate [chloroplast]
   Genes: GFH18975.1 or GFH15578.1 or GFH26596.1 or GFH12907.1

2. 2,3-Dihydroxy-3-methylbutanoate transport, chloroplast (23DHMBth)
   (R)-2,3-Dihydroxy-3-methylbutanoate [cytoplasm] ⇌ (R)-2,3-Dihydroxy-3-methylbutanoate [chloroplast]

3. 2,3-Dihydroxy-3-methylpentanoate transport, chloroplast (23DHMPth)
   (R)-2,3-Dihydroxy-3-methylpentanoate [cytoplasm] ⇌ (R)-2,3-Dihydroxy-3-methylpentanoate [chloroplast]

4. 2-Phosphoglycolate transport via passive diffusion, chloroplast (2PGLYCth)
   2-Phosphoglycolate [chloroplast] ⇌ 2-Phosphoglycolate [cytoplasm]

5. glycerate transport, chloroplast (2PGth)
   D-Glycerate 2-phosphate [cytoplasm] ⇌ D-Glycerate 2-phosphate [chloroplast]

6. 3-Carboxy-3-hydroxy-4-methylpentanoate transport, chloroplast (3C3HMPth)
   3-Carboxy-3-hydroxy-4-methylpentanoate [cytoplasm] ⇌ 3-Carboxy-3-hydroxy-4-methylpentanoate [chloroplast]
   Genes: GFH18975.1 or GFH14362.1 or GFH06140.1 or GFH20464.1 or GFH18635.1

7. 3-Methyl-2-oxobutanoate transport, chloroplast (3MOBth)
   3-Methyl-2-oxobutanoate [cytoplasm] ⇌ 3-Methyl-2-oxobutanoate [chloroplast]
   Genes: GFH17268.1

8. 3-Phospho-D-glycerate transport via triose phosphate translocator (from chloroplast) (3PG_pi_thr)
   3-Phospho-D-glycerate [cytoplasm] + Phosphate [chloroplast] ⇌ 3-Phospho-D-glycerate [chloroplast] + Phosphate [cytoplasm]
   Genes: GFH26629.1 or GFH15288.1 or GFH07710.1 or GFH26629.1 or GFH15288.1 or GFH26629.1 or GFH15288.1

9. 4-aminobutanoate transport via diffusion, chloroplast (4ABUTth)
   4-Aminobutanoate [cytoplasm] ⇌ 4-Aminobutanoate [chloroplast]

10. Gamma-aminobutyric acid permease, chloroplast (4ABUTthi)
   4-Aminobutanoate [cytoplasm] + H+ [cytoplasm] → 4-Aminobutanoate [chloroplast] + H+ [chloroplast]

11. 5-Methylthioadenosine transport via diffusion, chloroplast (5MTAth)
   5-Methylthioadenosine [cytoplasm] ⇌ 5-Methylthioadenosine [chloroplast]

12. 6-phospho-D-glucono-1,5-lactone transport via diffusion, chloroplast (6PGLthr)
   6-phospho-D-glucono-1,5-lactone [cytoplasm] ⇌ 6-phospho-D-glucono-1,5-lactone [chloroplast]

13. Acetyl-CoA:CoA antiporter, chloroplast (ACCOAth)
   Acetyl-CoA [cytoplasm] + CoA [chloroplast] ⇌ Acetyl-CoA [chloroplast] + CoA [cytoplasm]

14. efflux pump for O-acetylserine, chloroplast (ACSERthi)
   O-Acetyl-L-serine [chloroplast] → O-Acetyl-L-serine [cytoplasm]
   Genes: GFH16835.1

15. acetate transport, chloroplast (ACth)
   Acetate [cytoplasm] ⇌ Acetate [chloroplast]

16. AIR transport, chloroplast (AIRth)
   5-amino-1-(5-phospho-D-ribosyl)imidazole [cytoplasm] ⇌ 5-amino-1-(5-phospho-D-ribosyl)imidazole [chloroplast] + H+ [chloroplast]

17. 2-oxoglutarate transport to chloroplast by sodium-ion symport (AKG_na_th)
   2-Oxoglutarate [cytoplasm] + Sodium [cytoplasm] ⇌ 2-Oxoglutarate [chloroplast] + Sodium [chloroplast]

18. beta-alanine transport, chloroplast (ALABth)
   beta-Alanine [cytoplasm] ⇌ beta-Alanine [chloroplast]

19. S-Adenosylmethioninamine transport via diffusion, chloroplast (AMETAMth)
   S-Adenosylmethioninamine [cytoplasm] ⇌ S-Adenosylmethioninamine [chloroplast]

20. S-Adenosyl-L-methionine reversible transport, chloroplast (AMETt2h)
   S-Adenosyl-L-homocysteine [cytoplasm] + S-Adenosyl-L-methionine [chloroplast] ⇌ S-Adenosyl-L-homocysteine [chloroplast] + S-Adenosyl-L-methionine [cytoplasm]
   Genes: GFH18963.1

21. AMP transport, chloroplast (AMPth)
   AMP [cytoplasm] ⇌ AMP [chloroplast]

22. Aspartate:Na+ symporter, chloroplast (ASPNA1th)
   L-Aspartate [cytoplasm] + Sodium [cytoplasm] ⇌ L-Aspartate [chloroplast] + Sodium [chloroplast]

23. aspartate semialdehyde transport, chloroplast (ASPSAth)
   L-Aspartate 4-semialdehyde [cytoplasm] ⇌ L-Aspartate 4-semialdehyde [chloroplast]
   Genes: GFH18975.1 or GFH09906.1 or GFH16521.1 or GFH23972.1 or GFH26596.1 or GFH12907.1 or GFH17268.1 or GFH18975.1 or GFH14362.1 or GFH06140.1 or GFH20464.1 or GFH18635.1

24. ADP/ATP transporter, chloroplast (ATP_3h_th)
   ADP [cytoplasm] + ATP [chloroplast] + 3 H+ [cytoplasm] → ADP [chloroplast] + ATP [cytoplasm] + 3 H+ [chloroplast]
   Genes: GFH06016.1 or GFH06016.1

25. CMP transport via diffusion, chloroplast (CMPth)
   CMP [cytoplasm] ⇌ CMP [chloroplast]

26. CO2 chloroplast transport (CO2th)
   CO2 [cytoplasm] → CO2 [chloroplast]

27. CoA transporter, chloroplast (COAth)
   CoA [cytoplasm] ⇌ CoA [chloroplast]
   Genes: GFH18975.1 or GFH15578.1 or GFH26596.1 or GFH12907.1

28. CTP transport via diffusion, chloroplast (CTPth)
   CTP [cytoplasm] ⇌ CTP [chloroplast]

29. cysteine transport, chloroplast (CYSth)
   L-Cysteine [cytoplasm] ⇌ L-Cysteine [chloroplast]

30. Dihydroxyacetone phosphate transport via triose-phosphate translocator (from chloroplast) (DHAP_pi_thr)
   Dihydroxyacetone phosphate [cytoplasm] + Phosphate [chloroplast] ⇌ Dihydroxyacetone phosphate [chloroplast] + Phosphate [cytoplasm]
   Genes: GFH26629.1 or GFH15288.1 or GFH07710.1 or GFH26629.1 or GFH15288.1 or GFH26629.1 or GFH15288.1

31. dimethylallyl-diphosphate transport (DMPPth)
   Dimethylallyl diphosphate [chloroplast] ⇌ Dimethylallyl diphosphate [cytoplasm]

32. ethanol transport to chloroplast (diffusion) (ETOHth)
   Ethanol [cytoplasm] ⇌ Ethanol [chloroplast]

33. Fructose-6-phosphate transport via hexose-phosphate translocator, chloroplast (F6P_pi_thi)
   beta-D-Fructose 6-phosphate [chloroplast] + Phosphate [cytoplasm] → beta-D-Fructose 6-phosphate [cytoplasm] + Phosphate [chloroplast]

34. beta-fructose 6-phosphate transport, chloroplast (F6PBth)
   beta-D-Fructose 6-phosphate [chloroplast] → beta-D-Fructose 6-phosphate [cytoplasm]

35. Fatty acid transport (16:0) (FA160h)
   Hexadecanoate (n-C16:0) [chloroplast] ⇌ Hexadecanoate (n-C16:0) [cytoplasm]
   Genes: GFH18975.1 or GFH15578.1 or GFH26596.1 or GFH12907.1 or GFH08526.1 or GFH15578.1 or GFH21402.1 or GFH24318.1 or GFH12907.1 or GFH15484.1

36. fatty acid transport (16:1(9Z)) (FA1619Zh)
   Hexadecenoate (16:1(9Z)) [chloroplast] ⇌ Hexadecenoate (16:1(9Z)) [cytoplasm]

37. fatty acid transport (18:0) (FA180h)
   octadecanoate (n-C18:0) [chloroplast] ⇌ octadecanoate (n-C18:0) [cytoplasm]
   Genes: GFH09782.1 or GFH12382.1 or GFH15578.1 or GFH21402.1 or GFH24318.1 or GFH12907.1 or GFH15484.1

38. fatty acid transport (18:1(11Z)) (FA18111Zh)
   octadecenoate (18:1(11Z)) [chloroplast] ⇌ octadecenoate (18:1(11Z)) [cytoplasm]
   Genes: GFH09782.1 or GFH15578.1 or GFH21402.1 or GFH24318.1 or GFH26596.1 or GFH12907.1 or GFH12382.1 or GFH15578.1 or GFH21402.1 or GFH24318.1 or GFH12907.1 or GFH15484.1

39. fatty acid transport (18:1(9Z)) (FA1819Zh)
   octadecenoate (18:1(9Z)) [chloroplast] ⇌ octadecenoate (18:1(9Z)) [cytoplasm]

40. FADH2 transport, chloroplast (FADH2th)
   FADH2 [cytoplasm] ⇌ FADH2 [chloroplast]

41. FAD transport by free diffusion, chloroplast (FADth)
   FAD [cytoplasm] ⇌ FAD [chloroplast]

42. ferric iron transport (ABC-type), chloroplast (FE3abch), EC 3.6.3.30
   ATP [cytoplasm] + Fe3+ [cytoplasm] + H2O [cytoplasm] → ADP [cytoplasm] + Fe3+ [chloroplast] + H+ [cytoplasm] + Phosphate [cytoplasm]

43. formate transport out via proton symport, chloroplast (FORthi)
   Formate [chloroplast] + H+ [chloroplast] → Formate [cytoplasm] + H+ [cytoplasm]
   Genes: GFH23166.1

44. farnesyl pyrophosphate transport (FRDPth)
   trans,trans-Farnesyl diphosphate [chloroplast] ⇌ trans,trans-Farnesyl diphosphate [cytoplasm]
   Genes: GFH15578.1 or GFH26596.1 or GFH12907.1

45. Glucose 1-phosphate:pi antiporter, chloroplast (G1P_pi_th)
   D-Glucose 1-phosphate [cytoplasm] + Phosphate [chloroplast] ⇌ D-Glucose 1-phosphate [chloroplast] + Phosphate [cytoplasm]
   Genes: GFH26629.1 or GFH15288.1 or GFH07710.1 or GFH26629.1 or GFH15288.1 or GFH26629.1 or GFH15288.1

46. Glyceraldehyde 3-phosphate transport via triose-phosphate translocator (from chloroplast) (G3P_pi_thr)
   D-glyceraldehyde 3-phosphate [cytoplasm] + Phosphate [chloroplast] ⇌ D-glyceraldehyde 3-phosphate [chloroplast] + Phosphate [cytoplasm]
   Genes: GFH26629.1 or GFH15288.1 or GFH07710.1 or GFH26629.1 or GFH15288.1 or GFH26629.1 or GFH15288.1

47. alpha-glucose 6-phosphate:pi antiporter, chloroplast (G6PA_pi_th)
   alpha-D-glucose 6 phosphate [cytoplasm] + Phosphate [chloroplast] ⇌ alpha-D-glucose 6 phosphate [chloroplast] + Phosphate [cytoplasm]
   Genes: GFH26629.1 or GFH15288.1 or GFH07710.1 or GFH26629.1 or GFH15288.1 or GFH26629.1 or GFH15288.1

48. beta-glucose 6-phosphate:pi antiporter, chloroplast (G6PB_pi_th)
   beta-D-glucose 6-phosphate [cytoplasm] + Phosphate [chloroplast] ⇌ beta-D-glucose 6-phosphate [chloroplast] + Phosphate [cytoplasm]
   Genes: GFH26629.1 or GFH15288.1 or GFH07710.1 or GFH26629.1 or GFH15288.1 or GFH26629.1 or GFH15288.1

49. Vacuolar amino acid transporter (gln-L), chloroplast (GLNth)
   L-Glutamine [cytoplasm] + H+ [cytoplasm] ⇌ L-Glutamine [chloroplast] + H+ [chloroplast]
   Genes: GFH18192.1

50. Glutamate:gamma-aminobutyrate antiporter, chloroplast irreversible (GLU4ABUTthi)
   4-Aminobutanoate [cytoplasm] + L-Glutamate [chloroplast] → 4-Aminobutanoate [chloroplast] + L-Glutamate [cytoplasm]
   Genes: GFH09906.1 or GFH16521.1 or GFH23972.1

51. Glutamate:Na+ symporter, chloroplast (GLUNA1th)
   L-Glutamate [chloroplast] + Sodium [chloroplast] → L-Glutamate [cytoplasm] + Sodium [cytoplasm]
   Genes: GFH09906.1 or GFH16521.1 or GFH23972.1

52. glycerol 3-phosphate transport (chloroplast) (GLYC3Pth)
   Glycerol 3-phosphate [chloroplast] → Glycerol 3-phosphate [cytoplasm]
   Genes: GFH19154.1 or GFH07436.1

53. glycolate transport, chloroplast (GLYCLTth)
   Glycolate [cytoplasm] ⇌ Glycolate [chloroplast]
   Genes: GFH06739.1

54. Glycerol:H+ symporter, chloroplast (GLYCth)
   Glycerol [cytoplasm] + H+ [cytoplasm] ⇌ Glycerol [chloroplast] + H+ [chloroplast]

55. Amino acid transporter (gly), chloroplast (GLYth)
   Glycine [cytoplasm] + H+ [cytoplasm] ⇌ Glycine [chloroplast] + H+ [chloroplast]
   Genes: GFH09906.1 or GFH16521.1 or GFH23972.1

56. geranyl pyrophosphate transport (GRDPth)
   Geranyl diphosphate [chloroplast] ⇌ Geranyl diphosphate [cytoplasm]

57. H2O transport, chloroplast (H2Oth)
   H2O [cytoplasm] ⇌ H2O [chloroplast]
   Genes: GFH21904.1 or GFH21904.1 or GFH21904.1 or GFH21904.1

58. hydrogen transport, chloroplast (H2th)
   H2 [cytoplasm] ⇌ H2 [chloroplast]

59. hco3 transport, chloroplast (HCO3_h_thi)
   H+ [cytoplasm] + Bicarbonate [cytoplasm] → H+ [chloroplast] + Bicarbonate [chloroplast]

60. homocysteine transport, chloropalst (HCYSth)
   L-Homocysteine [cytoplasm] ⇌ L-Homocysteine [chloroplast]
   Genes: GFH18975.1 or GFH09906.1 or GFH16521.1 or GFH23972.1 or GFH26596.1 or GFH12907.1 or GFH18975.1 or GFH14362.1 or GFH06140.1 or GFH20464.1 or GFH18635.1 or GFH05708.1

61. homogentisate transport (HGENTISth)
   Homogentisate [cytoplasm] ⇌ Homogentisate [chloroplast]

62. Amino acid transporter (his-L), chloroplast (HISth)
   H+ [cytoplasm] + L-Histidine [cytoplasm] ⇌ H+ [chloroplast] + L-Histidine [chloroplast]
   Genes: GFH09906.1 or GFH16521.1 or GFH23972.1

63. Vacuolar amino acid transporter (ile-L), chloroplast (ILEth)
   H+ [cytoplasm] + L-Isoleucine [cytoplasm] ⇌ H+ [chloroplast] + L-Isoleucine [chloroplast]
   Genes: GFH18192.1

64. IMP transport, chloroplast (IMPth)
   IMP [cytoplasm] ⇌ IMP [chloroplast]

65. isopentenyl-diphosphate transport (IPDPth)
   Isopentenyl diphosphate [chloroplast] ⇌ Isopentenyl diphosphate [cytoplasm]

66. Vacuolar amino acid transporter (leu-L), chloroplast (LEUth)
   H+ [cytoplasm] + L-Leucine [cytoplasm] ⇌ H+ [chloroplast] + L-Leucine [chloroplast]
   Genes: GFH18192.1

67. linoleic acid transport, chloroplast (LNLCth)
   linoleic acid (all cis C18:2) n-6 [cytoplasm] ⇌ linoleic acid (all cis C18:2) n-6 [chloroplast]

68. mannose transport, chloroplast (MANth)
   D-Mannose [cytoplasm] ⇌ D-Mannose [chloroplast]

69. Divalent cation (Mg2+) transport system, chloroplast (MG2th)
   Magnesium [cytoplasm] ⇌ Magnesium [chloroplast]

70. Voltage-sensitive Na+ channel, chloroplast (NA1th)
   Sodium [cytoplasm] ⇌ Sodium [chloroplast]

71. nadh transport, chloroplast (NADHth)
   NADH [cytoplasm] ⇌ NADH [chloroplast]
   Genes: GFH13416.1

72. NADPH transport (NADPHth)
   NADPH [chloroplast] → NADPH [cytoplasm]
   Genes: GFH22678.1 or GFH08660.1 or GFH18975.1 or GFH15578.1 or GFH21402.1 or GFH24318.1 or GFH12907.1 or GFH15484.1

73. NADP transport  by facilitated diffusion, chloroplast (NADPth)
   NADP+ [cytoplasm] ⇌ NADP+ [chloroplast]
   Genes: GFH22678.1 or GFH08660.1 or GFH09782.1

74. nad transport, chloroplast (NADth)
   NAD+ [cytoplasm] → NAD+ [chloroplast]
   Genes: GFH18975.1

75. ammonia transport, chloroplast (NH4th)
   H+ [cytoplasm] + Ammonium [cytoplasm] ⇌ H+ [chloroplast] + Ammonium [chloroplast]
   Genes: GFH19375.1

76. nitrite transport, chloroplast (NO2th)
   Nitrite [cytoplasm] ⇌ Nitrite [chloroplast]
   Genes: GFH26803.1

77. O2 transport (diffusion), chloroplast (O2thr)
   O2 [cytoplasm] ⇌ O2 [chloroplast]

78. PAPS:PAP antiporter, chloroplast (PAPSPAPthr)
   Adenosine 3',5'-bisphosphate [cytoplasm] + 3'-Phosphoadenylyl sulfate [chloroplast] ⇌ Adenosine 3',5'-bisphosphate [chloroplast] + 3'-Phosphoadenylyl sulfate [cytoplasm]
   Genes: GFH30832.1 or GFH30832.1

79. Phosphoenolpyruvate:Pi antiporter, chloroplast (PEPPIth)
   Phosphoenolpyruvate [cytoplasm] + Phosphate [chloroplast] → Phosphoenolpyruvate [chloroplast] + Phosphate [cytoplasm]
   Genes: GFH26629.1 or GFH15288.1 or GFH26629.1 or GFH15288.1

80. protoheme transport (chloroplast) (PHEMEth)
   Protoheme [chloroplast] ⇌ Protoheme [cytoplasm]

81. phenylalanine transport, chloroplast (PHEth)
   L-Phenylalanine [cytoplasm] ⇌ L-Phenylalanine [chloroplast]

82. Pi:Na+ symporter, chloroplast (PINA1th)
   Sodium [chloroplast] + Phosphate [chloroplast] → Sodium [cytoplasm] + Phosphate [cytoplasm]
   Genes: GFH06739.1 or GFH06739.1

83. palmitoyl-CoA transport (chloroplast) (PMTCOAth)
   Palmitoyl-CoA (n-C16:0CoA) [cytoplasm] ⇌ Palmitoyl-CoA (n-C16:0CoA) [chloroplast]
   Genes: GFH08526.1 or GFH15578.1 or GFH21402.1 or GFH24318.1 or GFH12907.1 or GFH15484.1

84. propanoate transport, chloroplast (PPAth)
   Propionate (n-C3:0) [cytoplasm] ⇌ Propionate (n-C3:0) [chloroplast]

85. propanoyl-CoA transport, chloroplast (PPCOAth)
   Propanoyl-CoA [cytoplasm] ⇌ Propanoyl-CoA [chloroplast]
   Genes: GFH18731.1 or GFH15578.1 or GFH21402.1 or GFH24318.1 or GFH12907.1 or GFH15484.1

86. prephenate transport, chloroplast (PPHNth)
   Prephenate [cytoplasm] ⇌ Prephenate [chloroplast]
   Genes: GFH19375.1 or GFH18975.1 or GFH09906.1 or GFH16521.1 or GFH23972.1 or GFH26596.1 or GFH12907.1 or GFH18975.1 or GFH05708.1

87. PPI chloroplast transport (PPIth)
   H+ [chloroplast] + Diphosphate [chloroplast] → Diphosphate [cytoplasm]
   Genes: GFH06739.1 or GFH09782.1

88. pyruvate transport by free diffusion, chloroplast (PYRth)
   Pyruvate [cytoplasm] ⇌ Pyruvate [chloroplast]

89. Ribose 5-phosphate exchange, chloroplast (R5Pth)
   alpha-D-Ribose 5-phosphate [cytoplasm] ⇌ alpha-D-Ribose 5-phosphate [chloroplast]
   Genes: GFH06739.1

90. riboflavin transport, chloroplast (RIBFLVth)
   Riboflavin [cytoplasm] ⇌ Riboflavin [chloroplast]

91. Amino acid transporter (ser-L), chloroplast (SERth)
   H+ [cytoplasm] + L-Serine [cytoplasm] ⇌ H+ [chloroplast] + L-Serine [chloroplast]
   Genes: GFH09906.1 or GFH16521.1 or GFH23972.1

92. sulfite tranport, chloroplast (SO3t)
   HSO3 [cytoplasm] ⇌ HSO3 [chloroplast]
   Genes: GFH10841.1 or GFH22059.1 or GFH17268.1 or GFH22678.1 or GFH08660.1 or GFH13416.1

93. sulfolipid transport (18:1(11Z)/16:0) (SQDG18111Z160th)
   Sulfoquinovosyldiacylglycerol (1-(11Z)-octadecenoyl,2-hexadecanoyl, 18:1(11Z)/16:0) [chloroplast] ⇌ Sulfoquinovosyldiacylglycerol (1-(11Z)-octadecenoyl,2-hexadecanoyl, 18:1(11Z)/16:0) [cytoplasm]
   Genes: GFH15578.1 or GFH21402.1 or GFH24318.1 or GFH12907.1

94. succinate-fumarate antiport, chloroplast (SUCFUMthr)
   Fumarate [chloroplast] + Succinate [cytoplasm] ⇌ Fumarate [cytoplasm] + Succinate [chloroplast]

95. Amino acid transporter (thr-L), chloroplast (THRth)
   H+ [cytoplasm] + L-Threonine [cytoplasm] ⇌ H+ [chloroplast] + L-Threonine [chloroplast]
   Genes: GFH09906.1 or GFH16521.1 or GFH23972.1

96. Tryptophan permease, chloroplast (TRPth)
   H+ [cytoplasm] + L-Tryptophan [cytoplasm] ⇌ H+ [chloroplast] + L-Tryptophan [chloroplast]
   Genes: GFH18192.1

97. Thiosulfate porter, chloroplast (TSULth), EC 3.6.3.25
   ATP [cytoplasm] + H2O [cytoplasm] + Thiosulfate [cytoplasm] → ADP [cytoplasm] + H+ [cytoplasm] + Phosphate [cytoplasm] + Thiosulfate [chloroplast]

98. Tyrosine permease, chloroplast (TYRth)
   H+ [cytoplasm] + L-Tyrosine [cytoplasm] ⇌ H+ [chloroplast] + L-Tyrosine [chloroplast]
   Genes: GFH18192.1

99. UDP-galactose:UMP antiporter, chloroplast (UDPGALth)
   UDP-galactose [cytoplasm] + UMP [chloroplast] ⇌ UDP-galactose [chloroplast] + UMP [cytoplasm]
   Genes: GFH24399.1

100. UDP-glucose antiporter, chloroplast (UDPGth)
   UDP [chloroplast] + UDP-glucose [cytoplasm] ⇌ UDP [cytoplasm] + UDP-glucose [chloroplast]
   Genes: GFH24399.1

101. UDP transport viafacilitated diffusion, chloroplast (UDPth)
   UDP [cytoplasm] ⇌ H+ [chloroplast] + UDP [chloroplast]
   Genes: GFH06016.1

102. Amino acid transporter (val-L), chloroplast (VALth)
   H+ [cytoplasm] + L-Valine [cytoplasm] ⇌ H+ [chloroplast] + L-Valine [chloroplast]
   Genes: GFH09906.1 or GFH16521.1 or GFH23972.1

103. The glucose/fructose:H+ symporter, STP13 (GLCt2h)
   alpha-D-glucose [cytoplasm] + H+ [cytoplasm] ⇌ alpha-D-glucose [chloroplast] + H+ [chloroplast]
   Genes: GFH12737.1

104. L-malate transport to chloroplast by sodium-ion symport (MAL_na_th)
   L-Malate [cytoplasm] + Sodium [cytoplasm] ⇌ L-Malate [chloroplast] + Sodium [chloroplast]

105. malate/oxaloacetate shuttle, chloroplast (MALOAAth)
   L-Malate [chloroplast] + Oxaloacetate [cytoplasm] → L-Malate [cytoplasm] + Oxaloacetate [chloroplast]

Genes: GFH18975.1, GFH15578.1, GFH26596.1, GFH12907.1, GFH14362.1, GFH06140.1, GFH20464.1, GFH18635.1, GFH17268.1, GFH26629.1, GFH15288.1, GFH07710.1, GFH16835.1, GFH18963.1, GFH09906.1, GFH16521.1, GFH23972.1, GFH06016.1, GFH08526.1, GFH21402.1, GFH24318.1, GFH15484.1, GFH09782.1, GFH12382.1, GFH23166.1, GFH18192.1, GFH19154.1, GFH07436.1, GFH06739.1, GFH21904.1, GFH05708.1, GFH13416.1, GFH22678.1, GFH08660.1, GFH19375.1, GFH26803.1, GFH30832.1, GFH18731.1, GFH10841.1, GFH22059.1, GFH24399.1, GFH12737.1